One subsystem of AGORA2 Neisseria sicca 4320, a genome-scale metabolic model of Neisseria sicca 4320, version 2.01: 21 reactions and 14 genes.
Reactions are grouped by the subsystem they have in other AGORA2 strains.

1. 4-amino-4-deoxychorismate synthase, EC 2.6.1.85
   chorismate + L-glutamine → 4-amino-4-deoxychorismate + L-glutamate  (cytoplasm)
   Genes: NSCA4_RS0100630 or NSCA4_RS0100630 or NSCA4_RS0111820
   MetaNetX MNXR30623

2. 4-aminobenzoate synthase, EC 4.1.3.38
   4-amino-4-deoxychorismate → 4-Aminobenzoate + H+ + Pyruvate  (cytoplasm)
   Genes: NSCA4_RS0111820
   MetaNetX MNXR467

3. dihydropteroate synthase, EC 2.5.1.15
   2-Amino-4-hydroxy-6-hydroxymethyl-7,8-dihydropteridine + 4-Aminobenzoate → Dihydropteroate + H2O  (cytoplasm)
   Genes: NSCA4_RS0111025
   MetaNetX MNXR1587

4. dihydrofolate synthase, EC 6.3.2.12
   ATP + Dihydropteroate + L-glutamate → ADP + 7,8-Dihydrofolate + H+ + phosphate  (cytoplasm)
   Genes: NSCA4_RS0108165 and NSCA4_RS0108165
   MetaNetX MNXR32670

5. dihydrofolate reductase, EC 1.5.1.3
   7,8-Dihydrofolate + NADP+ ⇌ Folate + NADPH  (cytoplasm)
   Genes: NSCA4_RS0102715
   MetaNetX MNXR2269

6. Dihydrofolate Reductase, EC 1.5.1.3
   7,8-Dihydrofolate + H+ + NADPH ⇌ NADP+ + 5,6,7,8-Tetrahydrofolate  (cytoplasm)
   Genes: NSCA4_RS0102715
   Rhea 15012; KEGG R00939; MetaNetX MNXR97401

7. TetrahydrofolateL-glutamate gamma-ligase (ADP-forming), EC 6.3.2.17
   ATP + L-glutamate + 5,6,7,8-Tetrahydrofolate → ADP + H+ + phosphate + Tetrahydrofolyl-[Glu](2)  (cytoplasm)
   Genes: NSCA4_RS0108165 and NSCA4_RS0108165
   MetaNetX MNXR82872

8. Formate-Tetrahydrofolate Ligase, EC 6.3.2.17
   ATP + Formate + 5,6,7,8-Tetrahydrofolate → 10-Formyltetrahydrofolate + ADP + phosphate  (cytoplasm)
   Genes: NSCA4_RS0105110
   MetaNetX MNXR2319

9. Folylpolyglutamate Synthetase (10Fthf), EC 6.3.2.17
   10-Formyltetrahydrofolate + ATP + 4 L-glutamate → 10-formyltetrahydrofolate-[Glu](5) + ADP + 3 H2O + H+ + phosphate  (cytoplasm)
   Genes: NSCA4_RS0108165 and NSCA4_RS0108165
   MetaNetX MNXR81305

10. Methenyltetrahydrofolate Cyclohydrolase, EC 3.5.4.9
   H2O + 5,10-Methenyltetrahydrofolate ⇌ 10-Formyltetrahydrofolate + H+  (cytoplasm)
   Genes: NSCA4_RS0105110 or (NSCA4_RS0101575 and NSCA4_RS0101575)
   Rhea 23703; KEGG R01655; MetaNetX MNXR101748

11. dihydropteroate synthase, EC 2.5.1.15
   2-Amino-4-hydroxy-6-hydroxymethyl-7,8-dihydropteridine diphosphate + 4-Aminobenzoate → Dihydropteroate + Diphosphate  (cytoplasm)
   Genes: NSCA4_RS0111025
   MetaNetX MNXR69004

12. alkaline phosphatase (Dihydroneopterin), EC 3.1.3.1
   7,8-dihydroneopterin 3-triphosphate(4-) + 3 H2O → Dihydroneopterin + 2 H+ + 3 phosphate  (cytoplasm)
   Genes: NSCA4_RS0112270 or NSCA4_RS14780
   MetaNetX MNXR603

13. dihydroneopterin aldolase, EC 4.1.2.25
   Dihydroneopterin → 2-Amino-4-hydroxy-6-hydroxymethyl-7,8-dihydropteridine + glycolaldehyde  (cytoplasm)
   Genes: NSCA4_RS0108095
   MetaNetX MNXR1567

14. 2-amino-4-hydroxy-6-hydroxymethyldihydropteridine diphosphokinase, EC 2.7.6.3
   2-Amino-4-hydroxy-6-hydroxymethyl-7,8-dihydropteridine + ATP → 2-Amino-4-hydroxy-6-hydroxymethyl-7,8-dihydropteridine diphosphate + AMP + H+  (cytoplasm)
   Genes: NSCA4_RS0112355
   MetaNetX MNXR55638

15. 5-Formethyltetrahydrofolate Cyclo-Ligase, EC 6.3.3.2
   5-formyltetrahydrofolate(2-) + ATP → ADP + 5,10-Methenyltetrahydrofolate + phosphate  (cytoplasm)
   Genes: NSCA4_RS0101200
   Rhea 10491; KEGG R02301; MetaNetX MNXR99668

16. Methylenetetrahydrofolate Dehydrogenase (NADP), EC 1.5.1.5
   5,10-Methylenetetrahydrofolate + NADP+ ⇌ 5,10-Methenyltetrahydrofolate + NADPH  (cytoplasm)
   Genes: NSCA4_RS0101575 and NSCA4_RS0101575
   Rhea 22815; KEGG R01220; MetaNetX MNXR101749

17. methylenetetrahydrofolate reductase NADPH2, EC 1.5.1.20
   5-Methyltetrahydrofolate + NADP+ ⇌ 2 H+ + 5,10-Methylenetetrahydrofolate + NADPH  (cytoplasm)
   Genes: NSCA4_RS0102945
   MetaNetX MNXR3645

18. GTP 7, 8-8, 9-Dihydrolase, EC 3.5.4.16
   GTP + H2O → Formamidopyrimidine nucleoside triphosphate  (cytoplasm)
   Genes: NSCA4_RS0108650
   MetaNetX MNXR2834

19. Formamidopyrimidine Nucleoside Triphosphate 7, 8-8, 9-Dihydrolase, EC 3.5.4.16
   Formamidopyrimidine nucleoside triphosphate + H2O → 2,5-Diaminopyrimidine nucleoside triphosphate + Formate + H+  (cytoplasm)
   Genes: NSCA4_RS0108650
   MetaNetX MNXR85297

20. GTP 7, 8-8, 9-Dihydrolase, EC 3.5.4.16
   2,5-Diaminopyrimidine nucleoside triphosphate → 2,5-Diamino-6-(5-triphosphoryl-3,4-trihydroxy-2-oxopentyl)- amino-4-oxopyrimidine  (cytoplasm)
   Genes: NSCA4_RS0108650
   MetaNetX MNXR74388

21. 2-Amino-4-Hydroxy-6- (Erythro-1, 2, 3-Trihydroxypropyl) Dihydropteridine Triphosphate 7, 8-8, 9-Dihydrolase, EC 3.5.4.16
   7,8-dihydroneopterin 3-triphosphate(4-) + H2O → 2,5-Diamino-6-(5-triphosphoryl-3,4-trihydroxy-2-oxopentyl)- amino-4-oxopyrimidine  (cytoplasm)
   Genes: NSCA4_RS0108650
   MetaNetX MNXR74304

Subsystem: Folate metabolism